One subsystem of AGORA2 Enterococcus faecalis B4672, a genome-scale metabolic model of Enterococcus faecalis B4672, version 2.01: 22 reactions and 17 genes.

1. 4-amino-4-deoxychorismate synthase, EC 2.6.1.85
   chorismate + L-glutamine → 4-amino-4-deoxychorismate + L-glutamate  (cytosol)

2. 4-aminobenzoate synthase, EC 4.1.3.38
   4-amino-4-deoxychorismate → 4-Aminobenzoate + H+ + Pyruvate  (cytosol)

3. dihydropteroate synthase, EC 2.5.1.15
   2-Amino-4-hydroxy-6-hydroxymethyl-7,8-dihydropteridine + 4-Aminobenzoate → Dihydropteroate + H2O  (cytosol)
   Genes: SQO_RS20085

4. dihydrofolate synthase, EC 6.3.2.12
   ATP + Dihydropteroate + L-glutamate → ADP + 7,8-Dihydrofolate + H+ + phosphate  (cytosol)
   Genes: 1157409.3.2700_11_19.peg

5. dihydrofolate reductase, EC 1.5.1.3
   7,8-Dihydrofolate + NADP+ ⇌ Folate + NADPH  (cytosol)
   Genes: SQO_RS12090 or SQO_RS05575

6. Dihydrofolate Reductase, EC 1.5.1.3
   7,8-Dihydrofolate + H+ + NADPH ⇌ NADP+ + 5,6,7,8-Tetrahydrofolate  (cytosol)
   Genes: 1157409.3.1523_12.peg or 1157409.3.283_12.peg or 1157409.3.3177_12.peg

7. TetrahydrofolateL-glutamate gamma-ligase (ADP-forming), EC 6.3.2.17
   ATP + L-glutamate + 5,6,7,8-Tetrahydrofolate → ADP + H+ + phosphate + Tetrahydrofolyl-[Glu](2)  (cytosol)
   Genes: 1157409.3.2700_11_19.peg

8. Formate-Tetrahydrofolate Ligase, EC 6.3.2.17
   ATP + Formate + 5,6,7,8-Tetrahydrofolate → 10-Formyltetrahydrofolate + ADP + phosphate  (cytosol)
   Genes: SQO_RS12790

9. Folylpolyglutamate Synthetase (10Fthf), EC 6.3.2.17
   10-Formyltetrahydrofolate + ATP + 4 L-glutamate → 10-formyltetrahydrofolate-[Glu](5) + ADP + 3 H2O + H+ + phosphate  (cytosol)
   Genes: SQO_RS18085 and SQO_RS18085

10. Methenyltetrahydrofolate Cyclohydrolase, EC 3.5.4.9
   H2O + 5,10-Methenyltetrahydrofolate ⇌ 10-Formyltetrahydrofolate + H+  (cytosol)
   Genes: SQO_RS12790 or (SQO_RS09095 and SQO_RS09095)

11. dihydropteroate synthase, EC 2.5.1.15
   2-Amino-4-hydroxy-6-hydroxymethyl-7,8-dihydropteridine diphosphate + 4-Aminobenzoate → Dihydropteroate + Diphosphate  (cytosol)
   Genes: 1157409.3.3093.peg

12. alkaline phosphatase (Dihydroneopterin), EC 3.1.3.1
   7,8-dihydroneopterin 3-triphosphate(4-) + 3 H2O → Dihydroneopterin + 2 H+ + 3 phosphate  (cytosol)
   Genes: SQO_RS18745

13. dihydroneopterin aldolase, EC 4.1.2.25
   Dihydroneopterin → 2-Amino-4-hydroxy-6-hydroxymethyl-7,8-dihydropteridine + glycolaldehyde  (cytosol)
   Genes: 1157409.3.3097_7.peg

14. 2-amino-4-hydroxy-6-hydroxymethyldihydropteridine diphosphokinase, EC 2.7.6.3
   2-Amino-4-hydroxy-6-hydroxymethyl-7,8-dihydropteridine + ATP → 2-Amino-4-hydroxy-6-hydroxymethyl-7,8-dihydropteridine diphosphate + AMP + H+  (cytosol)
   Genes: 1157409.3.3096.peg

15. Meso-diaminopimelate D-dehydrogenase, EC 1.4.1.16
   meso-2,6-Diaminoheptanedioate + H2O + NADP+ ⇌ H+ + L-2-Amino-6-oxopimelate + NADPH + Ammonium  (cytosol)
   Genes: 1157409.3.1455.peg

16. 5-Formethyltetrahydrofolate Cyclo-Ligase, EC 6.3.3.2
   5-formyltetrahydrofolate(2-) + ATP → ADP + 5,10-Methenyltetrahydrofolate + phosphate  (cytosol)
   Genes: SQO_RS17420

17. Methylenetetrahydrofolate Dehydrogenase (NADP), EC 1.5.1.5
   5,10-Methylenetetrahydrofolate + NADP+ ⇌ 5,10-Methenyltetrahydrofolate + NADPH  (cytosol)
   Genes: SQO_RS09095 and SQO_RS09095

18. methylenetetrahydrofolate reductase NADPH2, EC 1.5.1.20
   5-Methyltetrahydrofolate + NADP+ ⇌ 2 H+ + 5,10-Methylenetetrahydrofolate + NADPH  (cytosol)

19. GTP 7, 8-8, 9-Dihydrolase, EC 3.5.4.16
   GTP + H2O → Formamidopyrimidine nucleoside triphosphate  (cytosol)
   Genes: SQO_RS20095

20. Formamidopyrimidine Nucleoside Triphosphate 7, 8-8, 9-Dihydrolase, EC 3.5.4.16
   Formamidopyrimidine nucleoside triphosphate + H2O → 2,5-Diaminopyrimidine nucleoside triphosphate + Formate + H+  (cytosol)
   Genes: SQO_RS20095

21. GTP 7, 8-8, 9-Dihydrolase, EC 3.5.4.16
   2,5-Diaminopyrimidine nucleoside triphosphate → 2,5-Diamino-6-(5-triphosphoryl-3,4-trihydroxy-2-oxopentyl)- amino-4-oxopyrimidine  (cytosol)
   Genes: SQO_RS20095

22. 2-Amino-4-Hydroxy-6- (Erythro-1, 2, 3-Trihydroxypropyl) Dihydropteridine Triphosphate 7, 8-8, 9-Dihydrolase, EC 3.5.4.16
   7,8-dihydroneopterin 3-triphosphate(4-) + H2O → 2,5-Diamino-6-(5-triphosphoryl-3,4-trihydroxy-2-oxopentyl)- amino-4-oxopyrimidine  (cytosol)
   Genes: SQO_RS20095

Subsystem: Folate metabolism